AGORA2 Streptococcus agalactiae CCUG 47293: Sulfur metabolism
Organism: Streptococcus agalactiae CCUG 47293
5 reactions and 11 genes.

1. S-Alkyl-L-cysteine S-oxide alkyl-sulfenate-lyase (ACOASL)
   S-Alkyl-L-cysteine S-oxide ⇌ 2-aminoacrylic acid + Alkyl sulfenate  (cytosol)
   Genes: SAG0076_RS118650 or WP_000568316.1

2. thiol-containing-reductant:hydroperoxide oxidoreductase (H2O2OR)
   2 Aryl thiol + Hydroperoxide ⇌ H2O + alcohol + Oxidized thiol-containing reductant (R-S-S-R)  (cytosol)
   Genes: ahpC

3. 2-mercaptoethanesulfonate,acetoacetate:NADP+ oxidoreductase (MESAAOR)
   Acetoacetate + Coenzyme M + NADP+ ⇌ CO2 + NADPH + 2-(2-Oxopropylthio)ethanesulfonate  (cytosol)
   Genes: WP_000272353.1

4. Thioredoxin reductase (EC 1.8.1.9) (TRDRr)
   H+ + NADPH + Oxidized thioredoxin ⇌ NADP+ + Reduced thioredoxin  (cytosol)
   Genes: SAG0076_RS119460 or SAG0076_RS118265

5. Thiosulfate thiol sulfurtransferase (TSULST)
   2 Reduced glutathione + thiosulfate(2-) ⇌ Oxidized glutathione + Hydrogen sulfide + Sulfite  (cytosol)
   Genes: WP_000863501.1 or WP_000638895.1 or WP_000173347.1 or SAG0076_RS116065 or WP_000639603.1